Cardiolipin Biosynthesis CL(18:0/18:1(11Z)/18:2(9Z,12Z)/20:4(5Z,8Z,11Z,14Z)) (SMP0099177, PW100200)

Organism: Drosophila melanogaster
Category: Metabolic

Summary:
Cardiolipin (CL) is an important component of the inner mitochondrial membrane where it constitutes about 20% of the total lipid composition. It is essential for the optimal function of numerous enzymes that are involved in mitochondrial energy metabolism (Wikipedia). Cardiolipin biosynthesis occurs mainly in the mitochondria, but there also exists an alternative synthesis route for CDP-diacylglycerol that takes place in the endoplasmic reticulum. This second route may supplement this pathway. All membrane-localized enzymes are coloured dark green in the image. First, dihydroxyacetone phosphate (or glycerone phosphate) from glycolysis is used by the cytosolic enzyme glycerol-3-phosphate dehydrogenase [NAD(+)] to synthesize sn-glycerol 3-phosphate. Second, the mitochondrial outer membrane enzyme glycerol-3-phosphate acyltransferase esterifies an acyl-group to the sn-1 position of sn-glycerol 3-phosphate to form 1-acyl-sn-glycerol 3-phosphate (lysophosphatidic acid or LPA). Third, the enzyme 1-acyl-sn-glycerol-3-phosphate acyltransferase converts LPA into phosphatidic acid (PA or 1,2-diacyl-sn-glycerol 3-phosphate) by esterifying an acyl-group to the sn-2 position of the glycerol backbone. PA is then transferred to the inner mitochondrial membrane to continue cardiolipin synthesis. Fourth, magnesium-dependent phosphatidate cytidylyltransferase catalyzes the conversion of PA into CDP-diacylglycerol. Fifth, CDP-diacylglycerol--glycerol-3-phosphate 3-phosphatidyltransferase synthesizes phosphatidylglycerophosphate (PGP). Sixth, phosphatidylglycerophosphatase and protein-tyrosine phosphatase dephosphorylates PGP to form phosphatidylglycerol (PG). Last, cardiolipin synthase catalyzes the synthesis of cardiolipin by transferring a phosphatidyl group from a second CDP-diacylglycerol to PG. It requires a divalent metal cation cofactor.

Reactions:
1. NADH + Dihydroxyacetone phosphate + Hydrogen Ion => NAD + Glycerol 3-phosphate; enzyme: Glycerol-3-phosphate dehydrogenase [NAD(+)], cytoplasmic (Gpdh)
2. Stearoyl-CoA + Glycerol 3-phosphate => Coenzyme A + LPA(18:0/0:0); enzyme: BcDNA.GH07066 (mino)
3. LPA(18:0/0:0) + cis-Vaccenoyl-CoA => Coenzyme A + PA(18:0/18:1(11Z)); enzyme: 1-acyl-sn-glycerol-3-phosphate acyltransferase (Agpat1)
4. Transport: PA(18:0/18:1(11Z)) [Mitochondrial Outer Membrane] => PA(18:0/18:1(11Z)) [Mitochondrial Inner Membrane]
5. Cytidine triphosphate + PA(18:0/18:1(11Z)) => CDP-DG(18:0/18:1(11Z)) + Pyrophosphate; enzyme: Phosphatidate cytidylyltransferase (CdsA-RA); EC 2.7.7.41
6. CDP-DG(18:0/18:1(11Z)) + Glycerol 3-phosphate => Cytidine monophosphate + PGP(18:0/18:1(11Z)); enzyme: CDP-diacylglycerol--glycerol-3-phosphate 3-phosphatidyltransferase (PL D); EC 2.7.8.5
7. Water + PGP(18:0/18:1(11Z)) => PG(18:0/18:1(11Z)) + Phosphate; enzyme: Phosphatidylglycerophosphatase and protein-tyrosine phosphatase 1 (PTPMT1)
8. PG(18:0/18:1(11Z)) + CDP-DG(18:2(9Z,12Z)/20:4(5Z,8Z,11Z,14Z)) => Cytidine monophosphate + CL(18:0/18:1(11Z)/18:2(9Z,12Z)/20:4(5Z,8Z,11Z,14Z)); enzyme: Probable cardiolipin synthase (CMP-forming) (CLS)

Linked pathways:
Glycolysis via Dihydroxyacetone phosphate

Proteins:
Phosphatidate cytidylyltransferase (CdsA-RA, B6IDT4); BcDNA.GH07066 (mino, Q9Y137); 1-acyl-sn-glycerol-3-phosphate acyltransferase (Agpat1, Q9VYJ4); Glycerol-3-phosphate dehydrogenase [NAD(+)], cytoplasmic (Gpdh, Q9VML0); CDP-diacylglycerol--glycerol-3-phosphate 3-phosphatidyltransferase (PL D, Q9VE36); Phosphatidylglycerophosphatase and protein-tyrosine phosphatase 1 (PTPMT1, Q9VCI6); Probable cardiolipin synthase (CMP-forming) (CLS, Q9VBN4)

Metabolites:
CDP-DG(18:0/18:1(11Z)); CDP-DG(18:2(9Z,12Z)/20:4(5Z,8Z,11Z,14Z)); CL(18:0/18:1(11Z)/18:2(9Z,12Z)/20:4(5Z,8Z,11Z,14Z)); Coenzyme A; Cytidine monophosphate; Cytidine triphosphate; Dihydroxyacetone phosphate; Glycerol 3-phosphate; Hydrogen Ion; LPA(18:0/0:0); NAD; NADH; PA(18:0/18:1(11Z)); PG(18:0/18:1(11Z)); PGP(18:0/18:1(11Z)); Phosphate; Pyrophosphate; Stearoyl-CoA; Water; cis-Vaccenoyl-CoA